One subsystem of KB18 (AGStecher/OMM12-Resource), a genome-scale metabolic model of Acutalibacter muris: 8 reactions and 4 genes.

- NAD + Glycolate => H+ + Glyoxalate + NADH in the cytosol. Glycolate:NAD+ oxidoreductase (EC 1.1.1.29), encoded by QQR29921_1.
- NAD + Glycerate <=> H+ + NADH + Hydroxypyruvate in the cytosol. D-Glycerate:NAD+ 2-oxidoreductase (EC 1.1.1.29), encoded by QQR29900_1 or QQR29921_1.
- ATP + Glycerate => H+ + ADP + 2-Phospho-D-glycerate in the cytosol. ATP:(R)-glycerate 2-phosphotransferase (EC 2.7.1.165), encoded by QQR29900_1.
- 2-Phospho-D-glycerate <=> 3-Phosphoglycerate in the cytosol. 2-Phospho-D-glycerate 2,3-phosphomutase (EC 5.4.2.12), encoded by QQR29236_1.
- Glycolate + Ubiquinone-8 => Glyoxalate + Ubiquinol-8 in the cytosol. Glycolate oxidase (EC 1.1.99.14), no gene assigned.
- H+ + Glycolate + FAD => Glyoxalate + FADH2 in the cytosol. Glycolate:(FAD) 2-oxidoreductase (EC 1.1.99.14), no gene assigned.
- H2O + Glycine + 5-10-Methylenetetrahydrofolate <=> L-Serine + Tetrahydrofolate in the cytosol. 5,10-Methylenetetrahydrofolate:glycine hydroxymethyltransferase (EC 2.1.2.1), encoded by QQR29300_1.
- L-Serine + H4MPT => H2O + Glycine + 5,10-Methylenetetrahydromethanopterin in the cytosol. 5,10-methylenetetrahydromethanopterin:glycine hydroxymethyltransferase (EC 2.1.2.1), encoded by QQR29300_1. Closed in the default model.

Genes: QQR29921_1, QQR29300_1, QQR29900_1, QQR29236_1

Subsystem: photorespiration II